Anthocyanin biosynthesis in an organism or community that the file does not name
Subsystem of Burkholderia_SEED_model (YongNie-PKU/GSMM-models), a genome-scale metabolic model of an organism or community that the file does not name. It holds 6 reactions and 1 gene.
The model file names no subsystems; reactions are grouped by the subsystem or pathway that their identifiers have in BiGG, VMH, KEGG or MetaCyc, so a group may be only a fragment of its pathway.

- 4-Coumaroyl-CoA + Pelargonin <=> CoA + Pelargonidin 3-O-beta-D-glucoside 5-O-(6-coumaroyl-beta-D-glucoside) in the cytosol_0. hydroxycinnamoyl CoA anthocyanidin 3 5 diglucoside 5 O glucoside 6 O hydroxycinnamoyltransferase (EC 2.3.1.153), encoded by ABE32724.1.
- Caffeoyl-CoA + Cyanin <=> CoA + Cyanidin 3-glucoside 5-caffeoylglucoside in the cytosol_0. hydroxycinnamoyl CoA anthocyanidin 3 5 diglucoside 5 O glucoside 6 O hydroxycinnamoyltransferase (EC 2.3.1.153), encoded by ABE32724.1.
- Caffeoyl-CoA + Delphin <=> CoA + Delphinidin 3-glucoside 5-caffoyl-glucoside in the cytosol_0. hydroxycinnamoyl CoA anthocyanidin 3 5 diglucoside 5 O glucoside 6 O hydroxycinnamoyltransferase (EC 2.3.1.153), encoded by ABE32724.1.
- 4-Coumaroyl-CoA + Delphin <=> CoA + Delphinidin 3-O-beta-D-glucoside 5-O-(6-coumaroyl-beta-D-glucoside) in the cytosol_0. hydroxycinnamoyl CoA anthocyanidin 3 5 diglucoside 5 O glucoside 6 O hydroxycinnamoyltransferase (EC 2.3.1.153), encoded by ABE32724.1.
- Caffeoyl-CoA + Pelargonin <=> CoA + Pelargonidin 3-glucoside 5-caffeoylglucoside in the cytosol_0. hydroxycinnamoyl CoA anthocyanidin 3 5 diglucoside 5 O glucoside 6 O hydroxycinnamoyltransferase (EC 2.3.1.153), encoded by ABE32724.1.
- 4-Coumaroyl-CoA + Cyanin <=> CoA + Cyanidin 3-O-beta-D-glucoside 5-O-(6-coumaroyl-beta-D-glucoside) in the cytosol_0. hydroxycinnamoyl CoA anthocyanidin 3 5 diglucoside 5 O glucoside 6 O hydroxycinnamoyltransferase (EC 2.3.1.153), encoded by ABE32724.1.